One subsystem of Photobacterium profundum SS9 (ModelSEED/ProjectNotebooks), a genome-scale metabolic model of Photobacterium profundum SS9: 6 reactions and 4 genes.
The model file names no subsystems; reactions are grouped by the subsystem or pathway that their identifiers have in BiGG, VMH, KEGG or MetaCyc, so a group may be only a fragment of its pathway.

1. Undecaprenyl-diphosphate phosphohydrolase, EC 3.6.1.27
   H2O + Bactoprenyl diphosphate -> Phosphate + Undecaprenylphosphate + H+  (cytosol)
   Genes: peg_2665

2. UDPMurAc(oyl-L-Ala-D-gamma-Glu-L-Lys-D-Ala-D-Ala):undecaprenyl-, EC 2.7.8.13
   UDP-N-acetylmuramoyl-L-alanyl-D-glutamyl-6-carboxy-L-lysyl-D-alanyl- D-alanine + Undecaprenylphosphate <-> UMP + Undecaprenyl-diphospho-N-acetylmuramoyl-L-alanyl-D-glutamyl-meso-2-6-diaminopimeloyl-D-alanyl-D-alanine  (cytosol)
   Genes: peg_5435

3. UDPMurAc(oyl-L-Ala-D-gamma-Glu-L-Lys-D-Ala-D-Ala):undecaprenyl-, EC 2.7.8.13
   UDPMurAc(oyl-L-Ala-D-gamma-Glu-L-Lys-D-Ala-D-Ala) + Undecaprenylphosphate <-> UMP + MurAc(oyl-L-Ala-D-gamma-Glu-L-Lys-D-Ala-D-Ala)-diphospho- undecaprenol  (cytosol)
   Genes: peg_5435

4. UDP-N-acetylglucosamine-N-acetylmuramyl-(pentapeptide)pyrophosphoryl-undecaprenol N-acetylglucosamine transferase, EC 2.4.1.227
   UDP-N-acetylglucosamine + MurAc(oyl-L-Ala-D-gamma-Glu-L-Lys-D-Ala-D-Ala)-diphospho- undecaprenol <-> UDP + Undecaprenyl-diphospho-N-acetylmuramoyl-(N-acetylglucosamine)-L-alanyl-gamma-D-glutamyl-L-lysyl-D-alanyl-D-alanine  (cytosol)
   Genes: peg_5432

5. Undecaprenyl-diphospho-N-acetylmuramoyl-(N-acetylglucosamine)-, EC 6.3.5.-
   NH3 + ATP + Undecaprenyl-diphospho-N-acetylmuramoyl-(N-acetylglucosamine)-L-alanyl-gamma-D-glutamyl-L-lysyl-D-alanyl-D-alanine -> Phosphate + Undecaprenyl-diphospho-N-acetylmuramoyl-(N-acetylglucosamine)-L-alanyl-D-isoglutaminyl-L-lysyl-D-alanyl-D-alanine + ADP + H+  (cytosol)
   Genes: peg_5677

6. UDP-N-acetylglucosamine-N-acetylmuramyl-(pentapeptide)pyrophosphoryl-undecaprenol N-acetylglucosamine transferase, EC 2.4.1.227
   UDP-N-acetylglucosamine + Undecaprenyl-diphospho-N-acetylmuramoyl-L-alanyl-D-glutamyl-meso-2-6-diaminopimeloyl-D-alanyl-D-alanine <-> UDP + Undecaprenyl-diphospho-N-acetylmuramoyl--N-acetylglucosamine-L-ala-D-glu-meso-2-6-diaminopimeloyl-D-ala-D-ala  (cytosol)
   Genes: peg_5432

Genes: peg_5432, peg_5677, peg_2665, peg_5435

Subsystem: Peptidoglycan biosynthesis